One subsystem of AGORA2 Cronobacter sakazakii ES35, a genome-scale metabolic model of Cronobacter sakazakii ES35, version 2.01: 3 reactions and 1 gene.

1. 3-fluorocyclohexadiene-cis,cis-1,2-diol-1-carboxylate:NAD+oxidoreductase (decarboxylating)
   3-Fluorocyclohexadiene-cis,cis-1,2-diol-1-carboxylate + NAD+ => 3-Fluorocatechol + CO2 + NADH  (cytosol)
   Genes: entA [WP_007893801.1]

2. 4-fluorocyclohexadiene-cis,cis-1,2-diol-1-carboxylate:NAD+oxidoreductase (decarboxylating)
   4-Fluorocyclohexadiene-cis,cis-1,2-diol-1-carboxylate + NAD+ <=> 4-Fluorocatechol + CO2 + NADH  (cytosol)
   Genes: entA [WP_007893801.1]

3. 5-Fluorocyclohexadiene-cis,cis-1,2-diol-1-carboxylate:NAD+oxidoreductase (decarboxylating)
   5-Fluorocyclohexadiene-cis,cis-1,2-diol-1-carboxylate + NAD+ <=> 4-Fluorocatechol + CO2 + NADH  (cytosol)
   Genes: entA [WP_007893801.1]

Subsystem: Fluorobenzoate degradation